anteiso-branched-chain fatty acid biosynthesis in an organism or community that the file does not name
Subsystem of P_copri_DSM18205 (cumbof/muODE), a genome-scale metabolic model of an organism or community that the file does not name. It holds 90 reactions and 8 genes.

reaction | equation | compartment | EC | gene rule | PMID
L-Leucine:2-oxoglutarate aminotransferase | 2-Oxoglutarate + L-Leucine <-> L-Glutamate + 4MOP | cytosol | 2.6.1.42 | NZ_GG662007_1_294 | -
L-Valine:2-oxoglutarate aminotransferase | 2-Oxoglutarate + L-Valine <-> L-Glutamate + 3-Methyl-2-oxobutanoate | cytosol | 2.6.1.42 | NZ_GG662007_1_294 | -
L-Isoleucine:2-oxoglutarate aminotransferase | 2-Oxoglutarate + L-Isoleucine <-> L-Glutamate + 3MOP | cytosol | 2.6.1.42 | NZ_GG662007_1_294 | -
(S)-3-methyl-2-oxopentanoate:NAD+ 2-oxidoreductase (CoA-methylbutanoylating) | NAD + CoA + 3MOP -> CO2 + NADH + 2-Methylbutyryl-CoA | cytosol | 1.2.1.25 | NZ_GG662010_1_171 | -
3-methyl-2-oxobutanoate:NAD+ oxidoreductase (CoA-mehtylpropanoylating) | NAD + CoA + 3-Methyl-2-oxobutanoate -> CO2 + NADH + Isobutyryl-CoA | cytosol | 1.2.1.25 | NZ_GG662010_1_171 | -
4-methyl-2-oxopentanoate:NAD+ oxidoreductase (CoA-mehtylpropanoylating) | NAD + CoA + 4MOP -> CO2 + NADH + Isovaleryl-CoA | cytosol | 1.2.1.25 | NZ_GG662010_1_171 | -
Dodecanoyl-[acyl-carrier protein]:malonyl-CoA C-acyltransferase(decarboxylating, oxoacyl- and enoyl-reducing) | H+ + NADH + (2E)-Dodecenoyl-[acp] -> NAD + Dodecanoyl-ACP | cytosol | 1.3.1.9 | NZ_GG662012_1_176 | -
dodecanoyl-[acyl-carrier-protein]:malonyl-[acyl-carrier-protein] C-acyltransferase (decarboxylating) | H+ + Dodecanoyl-ACP + Malonyl-acyl-carrierprotein- -> CO2 + 3-oxotetradecanoyl-acp + ACP | cytosol | 2.3.1.179, 2.3.1.41 | NZ_GG662012_1_174 or NZ_GG662012_1_178 or NZ_GG662012_1_179 | -
(3R)-3-Hydroxytetradecanoyl-[acyl-carrier-protein]:NADP+ oxidoreductase | NADP + HMA <-> H+ + NADPH + 3-oxotetradecanoyl-acp | cytosol | 1.1.1.100 | NZ_GG662012_1_178 | -
Dodecanoyl-[acyl-carrier-protein] hydrolase | H2O + Dodecanoyl-ACP -> H+ + ACP + ddca | cytosol | 3.1.2.21 | NZ_GG662014_1_592 or NZ_GG662014_1_605 | -
(3R)-3-Hydroxybutanoyl-[acyl-carrier-protein] hydro-lyase | (R)-3-Hydroxybutanoyl-[acyl-carrier protein] -> H2O + But-2-enoyl-[acyl-carrier protein] | cytosol | 4.2.1.59 | - | -
Butyryl-[acyl-carrier protein]:malonyl-CoA C-acyltransferase(decarboxylating, oxoacyl- and enoyl-reducing) | H+ + NADH + But-2-enoyl-[acyl-carrier protein] -> NAD + Butyryl-ACP | cytosol | 1.3.1.9 | NZ_GG662012_1_176 | -
butyryl-[acyl-carrier protein]:malonyl-[acyl-carrier-protein] C-acyltransferase (decarboxylating) | H+ + Butyryl-ACP + Malonyl-acyl-carrierprotein- -> CO2 + 3-Oxohexanoyl-[acp] + ACP | cytosol | 2.3.1.179, 2.3.1.41 | NZ_GG662012_1_174 or NZ_GG662012_1_178 or NZ_GG662012_1_179 | -
(3R)-3-Hydroxyhexanoyl-[acyl-carrier-protein]:NADP+ oxidoreductase | NADP + D-3-Hydroxyhexanoyl-[acp] <-> H+ + NADPH + 3-Oxohexanoyl-[acp] | cytosol | 1.1.1.100 | NZ_GG662012_1_178 | -
Butyryl-[acyl-carrier protein]:malonyl-CoA C-acyltransferase(decarboxylating, oxoacyl- and enoyl-reducing and thioester-hydrolysing) | H+ + NADPH + But-2-enoyl-[acyl-carrier protein] -> NADP + Butyryl-ACP | cytosol | 1.3.1.10, 1.3.1.104, 1.3.1.39 | NZ_GG662012_1_176 | -
3-hydroxyacyl-[acyl-carrier-protein] dehydratase (n-C4:0) | (R)-3-Hydroxyacyl-[acyl-carrier protein] <-> H2O + But-2-enoyl-[acyl-carrier protein] | cytosol | 4.2.1.59 | - | -
(3R)-3-Hydroxybutanoyl-[acyl-carrier-protein] hydro-lyase | D-3-Hydroxyhexanoyl-[acp] <-> H2O + (2E)-Hexenoyl-[acp] | cytosol | 2.3.1.85, 2.3.1.86 | NZ_GG662012_1_178 | -
Hexanoyl-[acyl-carrier protein]:malonyl-CoA C-acyltransferase(decarboxylating, oxoacyl- and enoyl-reducing) | H+ + NADH + (2E)-Hexenoyl-[acp] -> NAD + Hexanoyl-ACP | cytosol | 1.3.1.9 | NZ_GG662012_1_176 | -
hexanoyl-[acyl-carrier protein]:malonyl-[acyl-carrier-protein] C-acyltransferase (decarboxylating) | H+ + Hexanoyl-ACP + Malonyl-acyl-carrierprotein- -> CO2 + 3-oxooctanoyl-acp + ACP | cytosol | 2.3.1.179, 2.3.1.41 | NZ_GG662012_1_174 or NZ_GG662012_1_178 or NZ_GG662012_1_179 | -
(3R)-3-Hydroxyoctanoyl-[acyl-carrier-protein]:NADP+ oxidoreductase | NADP + (R)-3-Hydroxyoctanoyl-[acyl-carrier protein] <-> H+ + NADPH + 3-oxooctanoyl-acp | cytosol | 1.1.1.100 | NZ_GG662012_1_178 | -
Hexanoyl-[acyl-carrier protein]:oxoacyl- and enoyl-reducing and thioester-hydrolysing) | H+ + NADPH + (2E)-Hexenoyl-[acp] -> NADP + Hexanoyl-ACP | cytosol | 1.3.1.10, 1.3.1.104, 1.3.1.39 | NZ_GG662012_1_176 | -
(3R)-3-Hydroxypalmitoyl-[acyl-carrier-protein] hydro-lyase | R-3-hydroxypalmitoyl-acyl-carrierprotein- <-> H2O + (2E)-Hexadecenoyl-[acp] | cytosol | 2.3.1.85, 2.3.1.86 | NZ_GG662012_1_178 | -
Hexadecanoyl-[acyl-carrier protein]:malonyl-CoA C-acyltransferase(decarboxylating, oxoacyl- and enoyl-reducing) | H+ + NADH + (2E)-Hexadecenoyl-[acp] -> NAD + hexadecanoyl-acp | cytosol | 1.3.1.9 | NZ_GG662012_1_176 | -
Hexadecanoyl-[acyl-carrier protein:malonyl-CoA C-acyltransferase(decarboxylating, oxoacyl- and enoyl-reducing and thioester-hydrolysing) | H+ + NADPH + (2E)-Hexadecenoyl-[acp] -> NADP + hexadecanoyl-acp | cytosol | 1.3.1.10, 1.3.1.104, 1.3.1.39 | NZ_GG662012_1_176 | -
trans hexadecenoyl-[acp] reductase | H+ + NADH + (2E)-Hexadecenoyl-[acp] -> NAD + Palmitoyl-ACP | cytosol | 1.3.1.9 | NZ_GG662012_1_176 | -
trans hexadecenoyl-[acp] reductase (NADPH, B-specific) | H+ + NADPH + (2E)-Hexadecenoyl-[acp] <-> NADP + Palmitoyl-ACP | cytosol | 1.3.1.10, 1.3.1.104, 1.3.1.39 | NZ_GG662012_1_176 | -
(3R)-3-Hydroxybutanoyl-[acyl-carrier-protein] hydro-lyase | (R)-3-Hydroxyoctanoyl-[acyl-carrier protein] -> H2O + (2E)-Octenoyl-[acp] | cytosol | 2.3.1.85, 2.3.1.86 | NZ_GG662012_1_178 | -
Octanoyl-[acyl-carrier protein]:malonyl-CoA C-acyltransferase(decarboxylating, oxoacyl- and enoyl-reducing) | H+ + NADH + (2E)-Octenoyl-[acp] -> NAD + Octanoyl-ACP | cytosol | 1.3.1.9 | NZ_GG662012_1_176 | -
Octanoyl-[acyl-carrier protein]:malonyl-[acyl-carrier-protein] C-acyltransferase (decarboxylating) | H+ + Octanoyl-ACP + Malonyl-acyl-carrierprotein- -> CO2 + 3-oxodecanoyl-acp + ACP | cytosol | 2.3.1.179, 2.3.1.41 | NZ_GG662012_1_174 or NZ_GG662012_1_178 or NZ_GG662012_1_179 | -
(3R)-3-Hydroxydecanoyl-[acyl-carrier-protein]:NADP+ oxidoreductase | H+ + NADPH + 3-oxodecanoyl-acp -> NADP + (R)-3-Hydroxydecanoyl-[acyl-carrier protein] | cytosol | 1.1.1.100 | NZ_GG662012_1_178 | -
(3R)-3-Hydroxybutanoyl-[acyl-carrier-protein] hydro-lyase | (R)-3-Hydroxydecanoyl-[acyl-carrier protein] <-> H2O + (2E)-Decenoyl-[acp] | cytosol | 2.3.1.85, 2.3.1.86 | NZ_GG662012_1_178 | -
Decanoyl-[acyl-carrier protein]:malonyl-CoA C-acyltransferase(decarboxylating, oxoacyl- and enoyl-reducing) | H+ + NADH + (2E)-Decenoyl-[acp] -> NAD + Decanoyl-ACP | cytosol | 1.3.1.9 | NZ_GG662012_1_176 | -
Decanoyl-[acyl-carrier protein]:malonyl-[acyl-carrier-protein] C-acyltransferase (decarboxylating) | H+ + Decanoyl-ACP + Malonyl-acyl-carrierprotein- -> CO2 + 3-oxododecanoyl-acp + ACP | cytosol | 2.3.1.179, 2.3.1.41 | NZ_GG662012_1_174 or NZ_GG662012_1_178 or NZ_GG662012_1_179 | -
(3R)-3-Hydroxydodecanoyl-[acyl-carrier-protein]:NADP+ oxidoreductase | NADP + D-3-Hydroxydodecanoyl-[acp] <-> H+ + NADPH + 3-oxododecanoyl-acp | cytosol | 1.1.1.100 | NZ_GG662012_1_178 | -
fatty-acyl-ACP hydrolase | H2O + Decanoyl-ACP -> H+ + ACP + Decanoate | cytosol | 3.1.2.14 | - | -
Decanoyl-[acyl-carrier protein]:malonyl-CoA C-acyltransferase(decarboxylating, oxoacyl- and enoyl-reducing and thioester-hydrolysing) | H+ + NADPH + (2E)-Decenoyl-[acp] -> NADP + Decanoyl-ACP | cytosol | 1.3.1.10, 1.3.1.104, 1.3.1.39 | NZ_GG662012_1_176 | -
fatty-acyl-ACP hydrolase | H2O + Octanoyl-ACP -> H+ + ACP + octanoate | cytosol | 3.1.2.14 | - | -
Octanoyl-[acyl-carrier protein]:malonyl-CoA C-acyltransferase(decarboxylating, oxoacyl- and enoyl-reducing and thioester-hydrolysing) | H+ + NADPH + (2E)-Octenoyl-[acp] -> NADP + Octanoyl-ACP | cytosol | 1.3.1.10, 1.3.1.104, 1.3.1.39 | NZ_GG662012_1_176 | -
(3R)-3-Hydroxypalmitoyl-[acyl-carrier-protein] hydro-lyase | HMA <-> H2O + (2E)-Tetradecenoyl-[acp] | cytosol | 2.3.1.85, 2.3.1.86 | NZ_GG662012_1_178 | -
Tetradecanoyl-[acyl-carrier protein]:malonyl-CoA C-acyltransferase(decarboxylating, oxoacyl- and enoyl-reducing) | H+ + NADH + (2E)-Tetradecenoyl-[acp] -> NAD + Myristoyl-ACP | cytosol | 1.3.1.9 | NZ_GG662012_1_176 | -
Tetradecanoyl-[acyl-carrier protein]:malonyl-[acyl-carrier-protein] C-acyltransferase (decarboxylating) | H+ + Myristoyl-ACP + Malonyl-acyl-carrierprotein- -> CO2 + 3-oxohexadecanoyl-acp + ACP | cytosol | 2.3.1.179, 2.3.1.41 | NZ_GG662012_1_174 or NZ_GG662012_1_178 or NZ_GG662012_1_179 | -
(3R)-3-Hydroxypalmitoyl-[acyl-carrier-protein]:NADP+ oxidoreductase | NADP + R-3-hydroxypalmitoyl-acyl-carrierprotein- <-> H+ + NADPH + 3-oxohexadecanoyl-acp | cytosol | 1.1.1.100 | NZ_GG662012_1_178 | -
fatty-acyl-ACP hydrolase | H2O + Myristoyl-ACP -> H+ + ACP + Myristic acid | cytosol | 3.1.2.14 | - | -
Tetradecanoyl-[acyl-carrier protein]:malonyl-CoA C-acyltransferase(decarboxylating, oxoacyl- and enoyl-reducing and thioester-hydrolysing) | H+ + NADPH + (2E)-Tetradecenoyl-[acp] -> NADP + Myristoyl-ACP | cytosol | 1.3.1.10, 1.3.1.104, 1.3.1.39 | NZ_GG662012_1_176 | -
(3R)-3-Hydroxybutanoyl-[acyl-carrier protein]:NADP+ oxidoreductase | NADP + (R)-3-Hydroxybutanoyl-[acyl-carrier protein] <-> H+ + NADPH + Acetoacetyl-ACP | cytosol | 1.1.1.100 | NZ_GG662012_1_178 | -
Acyl-[acyl-carrier-protein]:malonyl-[acyl-carrier-protein] C-acyltransferase (decarboxylating) | H+ + Malonyl-acyl-carrierprotein- + Acetyl-ACP -> CO2 + Acetoacetyl-ACP + ACP | cytosol | 2.3.1.179, 2.3.1.41 | NZ_GG662012_1_174 or NZ_GG662012_1_178 or NZ_GG662012_1_179 | -
Dodecanoyl-[acyl-carrier protein]: malonyl-CoA C-acyltransferase(decarboxylating, oxoacyl- and enoyl-reducing and thioester-hydrolysing) | H+ + NADPH + (2E)-Dodecenoyl-[acp] -> NADP + Dodecanoyl-ACP | cytosol | 1.3.1.10, 1.3.1.104, 1.3.1.39 | NZ_GG662012_1_176 | -
4-methyl-3-oxo-hexanoyl-ACP:NADP+ oxidoreductase | H+ + NADPH + 4-methyl-3-oxo-hexanoyl-ACP <-> NADP + 4-methyl-3-hydroxy-hexanoyl-ACP | cytosol | 1.1.1.100 | NZ_GG662012_1_178 | -
6-methyl-3-oxo-octanoyl-ACP:NADP+ oxidoreductase | H+ + NADPH + 6-methyl-3-oxo-octanoyl-ACP <-> NADP + 6-methyl-3-hydroxy-octanoyl-ACP | cytosol | 1.1.1.100 | NZ_GG662012_1_178 | -
8-methyl-3-oxo-decanoyl-ACP:NADP+ oxidoreductase | H+ + NADPH + 8-methyl-3-oxo-decanoyl-ACP <-> NADP + 8-methyl-3-hydroxy-decanoyl-ACP | cytosol | 1.1.1.100 | NZ_GG662012_1_178 | -
10-methyl-3-oxo-dodecanoyl-ACP:NADP+ oxidoreductase | H+ + NADPH + 10-methyl-3-oxo-dodecanoyl-ACP <-> NADP + 10-methyl-3-hydroxy-dodecanoyl-ACP | cytosol | 1.1.1.100 | NZ_GG662012_1_178 | -
12-methyl-3-oxo-tetra-decanoyl-ACP:NADP+ oxidoreductase | H+ + NADPH + 12-methyl-3-oxo-tetra-decanoyl-ACP <-> NADP + 12-methyl-3-hydroxy-tetra-decanoyl-ACP | cytosol | 1.1.1.100 | NZ_GG662012_1_178 | -
14-methyl-3-oxo-hexa-decanoyl-ACP:NADP+ oxidoreductase | H+ + NADPH + 14-methyl-3-oxo-hexa-decanoyl-ACP <-> NADP + 14-methyl-3-hydroxy-hexa-decanoyl-ACP | cytosol | 1.1.1.100 | NZ_GG662012_1_178 | -
5-methyl-3-oxo-hexanoyl-ACP:NADP+ oxidoreductase | H+ + NADPH + 5-methyl-3-oxo-hexanoyl-ACP <-> NADP + 5-methyl-3-hydroxy-hexanoyl-ACP | cytosol | 1.1.1.100 | NZ_GG662012_1_178 | -
7-methyl-3-oxo-octanoyl-ACP:NADP+ oxidoreductase | H+ + NADPH + 7-methyl-3-oxo-octanoyl-ACP <-> NADP + 7-methyl-3-hydroxy-octanoyl-ACP | cytosol | 1.1.1.100 | NZ_GG662012_1_178 | -
9-methyl-3-oxo-decanoyl-ACP:NADP+ oxidoreductase | H+ + NADPH + 9-methyl-3-oxo-decanoyl-ACP <-> NADP + 9-methyl-3-hydroxy-decanoyl-ACP | cytosol | 1.1.1.100 | NZ_GG662012_1_178 | -
11-methyl-3-oxo-dodecanoyl-ACP:NADP+ oxidoreductase | H+ + NADPH + 11-methyl-3-oxo-dodecanoyl-ACP <-> NADP + 11-methyl-3-hydroxy-dodecanoyl-ACP | cytosol | 1.1.1.100 | NZ_GG662012_1_178 | -
13-methyl-3-oxo-tetra-decanoyl-ACP:NADP+ oxidoreductase | H+ + NADPH + 13-methyl-3-oxo-tetra-decanoyl-ACP <-> NADP + 13-methyl-3-hydroxy-tetra-decanoyl-ACP | cytosol | 1.1.1.100 | NZ_GG662012_1_178 | -
15-methyl-3-oxo-hexa-decanoyl-ACP:NADP+ oxidoreductase | H+ + NADPH + 15-methyl-3-oxo-hexa-decanoyl-ACP <-> NADP + 15-methyl-3-hydroxy-hexa-decanoyl-ACP | cytosol | 1.1.1.100 | NZ_GG662012_1_178 | -
4-methyl-3-oxo-pentanoyl-ACP:NADP+ oxidoreductase | H+ + NADPH + 4-methyl-3-oxo-pentanoyl-ACP <-> NADP + 4-methyl-3-hydroxy-pentanoyl-ACP | cytosol | 1.1.1.100 | NZ_GG662012_1_178 | -
6-methyl-3-oxo-heptanoyl-ACP:NADP+ oxidoreductase | H+ + NADPH + 6-methyl-3-oxo-heptanoyl-ACP <-> NADP + 6-methyl-3-hydroxy-heptanoyl-ACP | cytosol | 1.1.1.100 | NZ_GG662012_1_178 | -
8-methyl-3-oxo-nonanoyl-ACP:NADP+ oxidoreductase | H+ + NADPH + 8-methyl-3-oxo-nonanoyl-ACP <-> NADP + 8-methyl-3-hydroxy-nonanoyl-ACP | cytosol | 1.1.1.100 | NZ_GG662012_1_178 | -
10-methyl-3-oxo-undecanoyl-ACP:NADP+ oxidoreductase | H+ + NADPH + 10-methyl-3-oxo-undecanoyl-ACP <-> NADP + 10-methyl-3-hydroxy-undecanoyl-ACP | cytosol | 1.1.1.100 | NZ_GG662012_1_178 | -
12-methyl-3-oxo-tridecanoyl-ACP:NADP+ oxidoreductase | H+ + NADPH + 12-methyl-3-oxo-tridecanoyl-ACP <-> NADP + 12-methyl-3-hydroxy-tridecanoyl-ACP | cytosol | 1.1.1.100 | NZ_GG662012_1_178 | -
14-methyl-3-oxo-pentadecanoyl-ACP:NADP+ oxidoreductase | H+ + NADPH + 14-methyl-3-oxo-pentadecanoyl-ACP <-> NADP + 14-methyl-3-hydroxy-pentadecanoyl-ACP | cytosol | 1.1.1.100 | NZ_GG662012_1_178 | -
3-Hydroxyoctodecanoyl-ACP:NADP+ oxidoreductase | H+ + NADPH + 3-Oxooctodecanoyl-ACP <-> NADP + 3-Hydroxyoctodecanoyl-ACP | cytosol | 1.1.1.100 | NZ_GG662012_1_178 | -
acyl-[acyl-carrier-protein]:NAD+ oxidoreductase | H+ + NADH + trans-2,3-Dehydroacyl-[acyl-carrier protein] -> NAD + Acyl-[acyl-carrier protein] | cytosol | 1.3.1.9 | NZ_GG662012_1_176 | -
Acyl-[acyl-carrier protein]:NADP+ oxidoreductase (A-specific) | H+ + NADPH + trans-2,3-Dehydroacyl-[acyl-carrier protein] -> NADP + Acyl-[acyl-carrier protein] | cytosol | 1.3.1.10, 1.3.1.104, 1.3.1.39 | NZ_GG662012_1_176 | -
(3R)-3-Hydroxypalmitoyl-[acyl-carrier protein] hydro-lyase | R-3-hydroxypalmitoyl-acyl-carrierprotein- <-> H2O + 2-Hexadecenoyl-[acyl-carrier protein] | cytosol | 4.2.1.59 | - | -
rxn07579 | H+ + NADH + (2E)-Octadecenoyl-[acp] -> NAD + Stearoyl-[acyl-carrier protein] | cytosol | 1.3.1.9 | NZ_GG662012_1_176 | -
RXN-9548 | H2O + Stearoyl-[acyl-carrier protein] -> H+ + ACP + ocdca | cytosol | 3.1.2.14 | - | -
3-oxoacyl-[acyl-carrier-protein] reductase (n-C12:1) | H+ + NADPH + 3-oxo-cis-dodec-5-enoyl-[acyl-carrier protein] <-> NADP + (R)-3-hydroxy-cis-dodec-5-enoyl-[acyl-carrier protein] | cytosol | 1.1.1.100 | NZ_GG662012_1_178 | -
3-hydroxyacyl-[acyl-carrier-protein] dehydratase (n-C12:1) | (R)-3-hydroxy-cis-dodec-5-enoyl-[acyl-carrier protein] -> H2O + trans-3-cis-5-dodecenoyl-[acyl-carrier protein] | cytosol | 4.2.1.59 | - | -
enoyl-[acyl-carrier-protein] reductase (NADH) (n-C12:1) | H+ + NADH + trans-3-cis-5-dodecenoyl-[acyl-carrier protein] <-> NAD + cis-dodec-5-enoyl-[acyl-carrier protein] | cytosol | 1.3.1.9 | NZ_GG662012_1_176 | -
enoyl-[acyl-carrier-protein] reductase (NADPH) (n-C12:1) | H+ + NADPH + trans-3-cis-5-dodecenoyl-[acyl-carrier protein] <-> NADP + cis-dodec-5-enoyl-[acyl-carrier protein] | cytosol | 1.3.1.10, 1.3.1.104, 1.3.1.39 | NZ_GG662012_1_176 | -
3-oxoacyl-[acyl-carrier-protein] reductase (n-C14:1) | H+ + NADPH + 3-oxo-cis-myristol-7-eoyl-[acyl-carrier protein] <-> NADP + (R)-3-hydroxy-cis-myristol-7-eoyl-[acyl-carrier protein] | cytosol | 1.1.1.100 | NZ_GG662012_1_178 | -
3-hydroxyacyl-[acyl-carrier-protein] dehydratase (n-C14:1) | (R)-3-hydroxy-cis-myristol-7-eoyl-[acyl-carrier protein] -> H2O + trans-3-cis-7-myristoleoyl-[acyl-carrier protein] | cytosol | 4.2.1.59 | - | -
enoyl-[acyl-carrier-protein] reductase (NADH) (n-C14:1) | H+ + NADH + trans-3-cis-7-myristoleoyl-[acyl-carrier protein] <-> NAD + Tetradecenoyl-ACP | cytosol | 1.3.1.9 | NZ_GG662012_1_176 | -
enoyl-[acyl-carrier-protein] reductase (NADPH) (n-C14:1) | H+ + NADPH + trans-3-cis-7-myristoleoyl-[acyl-carrier protein] <-> NADP + Tetradecenoyl-ACP | cytosol | 1.3.1.10, 1.3.1.104, 1.3.1.39 | NZ_GG662012_1_176 | -
3-oxoacyl-[acyl-carrier-protein] reductase (n-C16:1) | H+ + NADPH + 3-oxo-cis-palm-9-eoyl-[acyl-carrier protein] <-> NADP + (R)-3-hydroxy-cis-palm-9-eoyl-[acyl-carrier protein] | cytosol | 1.1.1.100 | NZ_GG662012_1_178 | -
3-hydroxyacyl-[acyl-carrier-protein] dehydratase (n-C16:1) | (R)-3-hydroxy-cis-palm-9-eoyl-[acyl-carrier protein] -> H2O + trans-3-cis-9-palmitoleoyl-[acyl-carrier protein] | cytosol | 4.2.1.59 | - | -
enoyl-[acyl-carrier-protein] reductase (NADH) (n-C16:1) | H+ + NADH + trans-3-cis-9-palmitoleoyl-[acyl-carrier protein] <-> NAD + Hexadecenoyl-ACP | cytosol | 1.3.1.9 | NZ_GG662012_1_176 | -
enoyl-[acyl-carrier-protein] reductase (NADPH) (n-C16:1) | H+ + NADPH + trans-3-cis-9-palmitoleoyl-[acyl-carrier protein] <-> NADP + Hexadecenoyl-ACP | cytosol | 1.3.1.10, 1.3.1.104, 1.3.1.39 | NZ_GG662012_1_176 | -
3-oxoacyl-[acyl-carrier-protein] reductase (n-C18:0) | H+ + NADPH + 3-Oxooctadecanoyl-[acyl-carrier protein] <-> NADP + R-3-Hydroxyoctadecanoyl-acyl-carrierprotein- | cytosol | 1.1.1.100 | NZ_GG662012_1_178 | -
3-hydroxyacyl-[acyl-carrier-protein] dehydratase (n-C18:0) | R-3-Hydroxyoctadecanoyl-acyl-carrierprotein- -> H2O + trans-octadec-2-enoyl-[acyl-carrier protein] | cytosol | 4.2.1.59 | - | -
3-oxoacyl-[acyl-carrier-protein] reductase (n-C18:1) | H+ + NADPH + 3-oxo-cis-vacc-11-enoyl-[acyl-carrier protein] <-> NADP + (R)-3-hydroxy-cis-vacc-11-enoyl-[acyl-carrier protein] | cytosol | 1.1.1.100 | NZ_GG662012_1_178 | -
3-hydroxyacyl-[acyl-carrier-protein] dehydratase (n-C18:1) | (R)-3-hydroxy-cis-vacc-11-enoyl-[acyl-carrier protein] -> H2O + trans-3-cis-11-vacceoyl-[acyl-carrier protein] | cytosol | 4.2.1.59 | - | -
enoyl-[acyl-carrier-protein] reductase (NADH) (n-C18:1) | H+ + NADH + trans-3-cis-11-vacceoyl-[acyl-carrier protein] <-> NAD + Octadecenoyl-ACP | cytosol | 1.3.1.9 | NZ_GG662012_1_176 | -
enoyl-[acyl-carrier-protein] reductase (NADPH) (n-C18:1) | H+ + NADPH + trans-3-cis-11-vacceoyl-[acyl-carrier protein] <-> NADP + Octadecenoyl-ACP | cytosol | 1.3.1.10, 1.3.1.104, 1.3.1.39 | NZ_GG662012_1_176 | -
fatty-acyl-ACP hydrolase | H2O + Octadecanoyl-ACP -> H+ + ACP + ocdca | cytosol | 3.1.2.14 | - | -